One subsystem of AGORA2 Paenibacillus sp HGH0039, a genome-scale metabolic model of Paenibacillus sp HGH0039, version 2.01: 166 reactions and 172 genes (part 2 of 2).
Reactions are grouped by the subsystem they have in other AGORA2 strains.

80. Transport of Glycylleucine by the Apical Pept1 Amino Acid Transporters
   Glycylleucine [extracellular] + H+ [extracellular] -> Glycylleucine [cytoplasm] + H+ [cytoplasm]
   Genes: HMPREF1207_RS25645 or HMPREF1207_RS15355 or HMPREF1207_RS12310 or HMPREF1207_RS25785 or HMPREF1207_RS04775 or HMPREF1207_RS25810 or HMPREF1207_RS04785 or HMPREF1207_RS12320 or HMPREF1207_RS15345 or HMPREF1207_RS25640 or HMPREF1207_RS04780 or HMPREF1207_RS25805 or HMPREF1207_RS15350 or HMPREF1207_RS12315 or HMPREF1207_RS25770 or HMPREF1207_RS24005 or HMPREF1207_RS25625 or HMPREF1207_RS01545 or HMPREF1207_RS15335 or HMPREF1207_RS26005 or HMPREF1207_RS12330 or HMPREF1207_RS19600 or HMPREF1207_RS04795 or HMPREF1207_RS25795
   MetaNetX MNXR100350

81. Glycyl-L-methionine transport via ABC system
   ATP [cytoplasm] + Glycyl-L-methionine [extracellular] + H2O [cytoplasm] -> ADP [cytoplasm] + Glycyl-L-methionine [cytoplasm] + H+ [cytoplasm] + phosphate [cytoplasm]
   Genes: HMPREF1207_RS25645 or HMPREF1207_RS15355 or HMPREF1207_RS12310 or HMPREF1207_RS25785 or HMPREF1207_RS04775 or HMPREF1207_RS25810 or HMPREF1207_RS12320 or HMPREF1207_RS04785 or HMPREF1207_RS15345 or HMPREF1207_RS12315 or HMPREF1207_RS15350 or HMPREF1207_RS25805 or HMPREF1207_RS25640 or HMPREF1207_RS04780 or HMPREF1207_RS25625 or HMPREF1207_RS24005 or HMPREF1207_RS25770 or HMPREF1207_RS01545 or HMPREF1207_RS25795 or HMPREF1207_RS19600 or HMPREF1207_RS04795 or HMPREF1207_RS12330 or HMPREF1207_RS15335 or HMPREF1207_RS26005
   MetaNetX MNXR66730

82. Glycyl-L-phenylalanine transport via ABC system
   ATP [cytoplasm] + Glycylphenylalanine [extracellular] + H2O [cytoplasm] -> ADP [cytoplasm] + Glycylphenylalanine [cytoplasm] + H+ [cytoplasm] + phosphate [cytoplasm]
   Genes: HMPREF1207_RS04775 or HMPREF1207_RS25785 or HMPREF1207_RS25810 or HMPREF1207_RS15355 or HMPREF1207_RS12310 or HMPREF1207_RS25645 or HMPREF1207_RS15345 or HMPREF1207_RS12320 or HMPREF1207_RS04785 or HMPREF1207_RS25805 or HMPREF1207_RS04780 or HMPREF1207_RS25640 or HMPREF1207_RS12315 or HMPREF1207_RS15350 or HMPREF1207_RS24005 or HMPREF1207_RS25770 or HMPREF1207_RS25625 or HMPREF1207_RS01545 or HMPREF1207_RS25795 or HMPREF1207_RS26005 or HMPREF1207_RS15335 or HMPREF1207_RS19600 or HMPREF1207_RS12330 or HMPREF1207_RS04795
   MetaNetX MNXR29610

83. Glycyl-L-proline transport via ABC system
   ATP [cytoplasm] + Glycylproline [extracellular] + H2O [cytoplasm] -> ADP [cytoplasm] + Glycylproline [cytoplasm] + H+ [cytoplasm] + phosphate [cytoplasm]
   Genes: HMPREF1207_RS25645 or HMPREF1207_RS25810 or HMPREF1207_RS25785 or HMPREF1207_RS04775 or HMPREF1207_RS12310 or HMPREF1207_RS15355 or HMPREF1207_RS15345 or HMPREF1207_RS12320 or HMPREF1207_RS04785 or HMPREF1207_RS15350 or HMPREF1207_RS12315 or HMPREF1207_RS04780 or HMPREF1207_RS25640 or HMPREF1207_RS25805 or HMPREF1207_RS25770 or HMPREF1207_RS24005 or HMPREF1207_RS25625 or HMPREF1207_RS01545 or HMPREF1207_RS12330 or HMPREF1207_RS19600 or HMPREF1207_RS04795 or HMPREF1207_RS15335 or HMPREF1207_RS26005 or HMPREF1207_RS25795
   MetaNetX MNXR27780

84. Glycyl-L-tyrosine transport via ABC system
   ATP [cytoplasm] + Glycyl-L-tyrosine [extracellular] + H2O [cytoplasm] -> ADP [cytoplasm] + Glycyl-L-tyrosine [cytoplasm] + H+ [cytoplasm] + phosphate [cytoplasm]
   Genes: HMPREF1207_RS25645 or HMPREF1207_RS25810 or HMPREF1207_RS04775 or HMPREF1207_RS25785 or HMPREF1207_RS12310 or HMPREF1207_RS15355 or HMPREF1207_RS15345 or HMPREF1207_RS12320 or HMPREF1207_RS04785 or HMPREF1207_RS04780 or HMPREF1207_RS25640 or HMPREF1207_RS25805 or HMPREF1207_RS15350 or HMPREF1207_RS12315 or HMPREF1207_RS25625 or HMPREF1207_RS25770 or HMPREF1207_RS24005 or HMPREF1207_RS12330 or HMPREF1207_RS19600 or HMPREF1207_RS04795 or HMPREF1207_RS26005 or HMPREF1207_RS15335 or HMPREF1207_RS25795 or HMPREF1207_RS01545
   MetaNetX MNXR29611

85. Guanosine Transport in via Proton Symport Reversible
   Guanosine [extracellular] + H+ [extracellular] <-> Guanosine [cytoplasm] + H+ [cytoplasm]
   Genes: HMPREF1207_RS24385
   MetaNetX MNXR2819

86. H2O Transport via Diffusion
   H2O [extracellular] <-> H2O [cytoplasm]
   MetaNetX MNXR98641

87. Heme transport via ABC system, EC 3.6.3.41
   ATP [cytoplasm] + H2O [cytoplasm] + Protoheme [extracellular] -> ADP [cytoplasm] + H+ [cytoplasm] + Protoheme [cytoplasm] + phosphate [cytoplasm]
   MetaNetX MNXR76153

88. hexanesulfonate transport via ABC system
   ATP [cytoplasm] + H2O [cytoplasm] + hexanesulfonate [extracellular] -> ADP [cytoplasm] + H+ [cytoplasm] + hexanesulfonate [cytoplasm] + phosphate [cytoplasm]
   Genes: (HMPREF1207_RS01835 or HMPREF1207_RS15670 or HMPREF1207_RS20100 or HMPREF1207_RS21410 or HMPREF1207_RS15675 or HMPREF1207_RS01840) and (HMPREF1207_RS15665 or HMPREF1207_RS21415) and (HMPREF1207_RS20095 or HMPREF1207_RS01845 or HMPREF1207_RS05225 or HMPREF1207_RS21405)
   MetaNetX MNXR79916

89. Mercury (Hg+2) ABC transporter
   ATP [cytoplasm] + H2O [cytoplasm] + Hg2+ [cytoplasm] -> ADP [cytoplasm] + H+ [cytoplasm] + Hg2+ [extracellular] + phosphate [cytoplasm]
   Genes: HMPREF1207_RS02475 or HMPREF1207_RS26665
   MetaNetX MNXR2956

90. Hypoxanthine transport irreversible
   Hypoxanthine [extracellular] -> Hypoxanthine [cytoplasm]
   Genes: HMPREF1207_RS09340 or HMPREF1207_RS23970 or HMPREF1207_RS10590

91. Inosine Transport in via Proton Symport, Reversible
   H+ [extracellular] + Inosine [extracellular] <-> H+ [cytoplasm] + Inosine [cytoplasm]
   Genes: HMPREF1207_RS01335 or HMPREF1207_RS24385
   MetaNetX MNXR100850

92. isethionate transport via ABC system
   ATP [cytoplasm] + H2O [cytoplasm] + Isethionic acid [extracellular] -> ADP [cytoplasm] + H+ [cytoplasm] + Isethionic acid [cytoplasm] + phosphate [cytoplasm]
   Genes: (HMPREF1207_RS21405 or HMPREF1207_RS05225 or HMPREF1207_RS01845 or HMPREF1207_RS20095) and (HMPREF1207_RS21415 or HMPREF1207_RS15665) and (HMPREF1207_RS01835 or HMPREF1207_RS15670 or HMPREF1207_RS20100 or HMPREF1207_RS21410 or HMPREF1207_RS15675 or HMPREF1207_RS01840)
   MetaNetX MNXR3136

93. Lactulose transport via proton symport
   H+ [extracellular] + Lactulose [extracellular] <-> H+ [cytoplasm] + Lactulose [cytoplasm]

94. L-cysteate transport via ABC system
   L-cysteate(1-) [extracellular] + ATP [cytoplasm] + H2O [cytoplasm] -> L-cysteate(1-) [cytoplasm] + ADP [cytoplasm] + H+ [cytoplasm] + phosphate [cytoplasm]
   Genes: (HMPREF1207_RS15665 or HMPREF1207_RS21415) and (HMPREF1207_RS21405 or HMPREF1207_RS01845 or HMPREF1207_RS05225 or HMPREF1207_RS20095) and (HMPREF1207_RS20100 or HMPREF1207_RS15670 or HMPREF1207_RS01835 or HMPREF1207_RS01840 or HMPREF1207_RS21410 or HMPREF1207_RS15675)
   MetaNetX MNXR27800

95. maltohexaose transport via ABC system
   ATP [cytoplasm] + H2O [cytoplasm] + Maltohexaose [extracellular] -> ADP [cytoplasm] + H+ [cytoplasm] + Maltohexaose [cytoplasm] + phosphate [cytoplasm]
   Genes: HMPREF1207_RS01170 or HMPREF1207_RS00220 or HMPREF1207_RS19580 or HMPREF1207_RS01165 or HMPREF1207_RS01175 or HMPREF1207_RS00465
   MetaNetX MNXR55687

96. Maltotriose transport via ABC system, EC 3.6.3
   ATP [cytoplasm] + H2O [cytoplasm] + maltotriose [extracellular] -> ADP [cytoplasm] + H+ [cytoplasm] + maltotriose [cytoplasm] + phosphate [cytoplasm]
   Genes: (HMPREF1207_RS19580 or HMPREF1207_RS01165) and (HMPREF1207_RS00465 or HMPREF1207_RS01175) and unknown gene and (HMPREF1207_RS00220 or HMPREF1207_RS01170)
   MetaNetX MNXR55689

97. maltose transport via ABC system, EC 3.6.3.19
   ATP [cytoplasm] + H2O [cytoplasm] + Maltose [extracellular] -> ADP [cytoplasm] + H+ [cytoplasm] + Maltose [cytoplasm] + phosphate [cytoplasm]
   Genes: ((HMPREF1207_RS10405 or HMPREF1207_RS21235 or HMPREF1207_RS20505 or HMPREF1207_RS18365 or HMPREF1207_RS02680) and (HMPREF1207_RS10410 or HMPREF1207_RS02670 or HMPREF1207_RS18375 or HMPREF1207_RS20515) and (HMPREF1207_RS18370 or HMPREF1207_RS20510 or HMPREF1207_RS10400)) or HMPREF1207_RS14380 or ((HMPREF1207_RS19580 or HMPREF1207_RS01165) and (HMPREF1207_RS00465 or HMPREF1207_RS01175) and (HMPREF1207_RS01170 or HMPREF1207_RS00220))
   MetaNetX MNXR3403

98. maltose transport via PEP:Pyr PTS
   Maltose [extracellular] + Phosphoenolpyruvate [cytoplasm] -> Maltose 6-phosphate [cytoplasm] + Pyruvate [cytoplasm]
   Genes: (HMPREF1207_RS15705 or HMPREF1207_RS04230 or HMPREF1207_RS19265 or HMPREF1207_RS21470) and unknown genes and (HMPREF1207_RS21465 or HMPREF1207_RS19260)
   MetaNetX MNXR3404

99. mannotriose transport via ABC transporter
   ATP [cytoplasm] + H2O [cytoplasm] + mannotriose (beta-1,4) [extracellular] -> ADP [cytoplasm] + H+ [cytoplasm] + mannotriose (beta-1,4) [cytoplasm] + phosphate [cytoplasm]

100. L-methionyl-L-alanine transport via ABC system
   ATP [cytoplasm] + H2O [cytoplasm] + L-methionyl-L-alanine [extracellular] -> ADP [cytoplasm] + H+ [cytoplasm] + L-methionyl-L-alanine [cytoplasm] + phosphate [cytoplasm]
   Genes: HMPREF1207_RS25645 or HMPREF1207_RS04775 or HMPREF1207_RS25785 or HMPREF1207_RS25810 or HMPREF1207_RS15355 or HMPREF1207_RS12310 or HMPREF1207_RS15345 or HMPREF1207_RS04785 or HMPREF1207_RS12320 or HMPREF1207_RS15350 or HMPREF1207_RS12315 or HMPREF1207_RS25640 or HMPREF1207_RS04780 or HMPREF1207_RS25805 or HMPREF1207_RS25770 or HMPREF1207_RS24005 or HMPREF1207_RS25625 or HMPREF1207_RS01545 or HMPREF1207_RS25795 or HMPREF1207_RS26005 or HMPREF1207_RS15335 or HMPREF1207_RS04795 or HMPREF1207_RS19600 or HMPREF1207_RS12330
   MetaNetX MNXR79907

101. D-methionine transport via ABC system
   ATP [cytoplasm] + H2O [cytoplasm] + D-Methionine [extracellular] -> ADP [cytoplasm] + H+ [cytoplasm] + D-Methionine [cytoplasm] + phosphate [cytoplasm]
   Genes: unknown gene and (HMPREF1207_RS02710 or HMPREF1207_RS20200) and (HMPREF1207_RS02715 or HMPREF1207_RS20205)
   MetaNetX MNXR3489

102. L-methionine S-oxide transport via ABC system
   ATP [cytoplasm] + H2O [cytoplasm] + L-Methionine Sulfoxide [extracellular] -> ADP [cytoplasm] + H+ [cytoplasm] + L-Methionine Sulfoxide [cytoplasm] + phosphate [cytoplasm]
   Genes: unknown gene and (HMPREF1207_RS02710 or HMPREF1207_RS20200) and (HMPREF1207_RS20205 or HMPREF1207_RS02715)
   MetaNetX MNXR3496

103. L-methionine R-oxide transport via ABC system
   ATP [cytoplasm] + H2O [cytoplasm] + L-methionine-R-sulfoxide [extracellular] -> ADP [cytoplasm] + H+ [cytoplasm] + L-methionine-R-sulfoxide [cytoplasm] + phosphate [cytoplasm]
   Genes: unknown gene and (HMPREF1207_RS02710 or HMPREF1207_RS20200) and (HMPREF1207_RS02715 or HMPREF1207_RS20205)
   MetaNetX MNXR27805

104. L-methionine transport via ABC system
   ATP [cytoplasm] + H2O [cytoplasm] + L-methionine [extracellular] -> ADP [cytoplasm] + H+ [cytoplasm] + L-methionine [cytoplasm] + phosphate [cytoplasm]
   Genes: (HMPREF1207_RS02715 or HMPREF1207_RS20205) and (HMPREF1207_RS02710 or HMPREF1207_RS20200) and unknown gene
   MetaNetX MNXR3503

105. Menaquinone secretion (menaquinone 7)
   Menaquinone 7 [extracellular] -> Menaquinone 7 [cytoplasm]
   MetaNetX MNXR80882

106. mannitol transport via PEP:Pyr PTS
   D-Mannitol [extracellular] + Phosphoenolpyruvate [cytoplasm] -> D-Mannitol 1-phosphate [cytoplasm] + Pyruvate [cytoplasm]
   Genes: unknown gene and (HMPREF1207_RS21465 or HMPREF1207_RS19260) and unknown genes and (HMPREF1207_RS15705 or HMPREF1207_RS21470 or HMPREF1207_RS19265 or HMPREF1207_RS04230)
   MetaNetX MNXR38088

107. manganese transport via ABC system, EC 3.6.3.35
   ATP [cytoplasm] + H2O [cytoplasm] + Mn2+ [extracellular] -> ADP [cytoplasm] + H+ [cytoplasm] + Mn2+ [cytoplasm] + phosphate [cytoplasm]
   Genes: HMPREF1207_RS02795 and HMPREF1207_RS02800 and HMPREF1207_RS02805 and HMPREF1207_RS02790
   MetaNetX MNXR19986

108. manganese transport in via proton symport
   H+ [extracellular] + Mn2+ [extracellular] -> H+ [cytoplasm] + Mn2+ [cytoplasm]
   Genes: HMPREF1207_RS26245
   MetaNetX MNXR69476

109. MOPS transport via ABC system
   ATP [cytoplasm] + H2O [cytoplasm] + 3-(n-Morpholino)Propanesulfonic Acid [extracellular] -> ADP [cytoplasm] + H+ [cytoplasm] + 3-(n-Morpholino)Propanesulfonic Acid [cytoplasm] + phosphate [cytoplasm]
   Genes: (HMPREF1207_RS15665 or HMPREF1207_RS21415) and (HMPREF1207_RS21405 or HMPREF1207_RS05225 or HMPREF1207_RS01845 or HMPREF1207_RS20095) and (HMPREF1207_RS01835 or HMPREF1207_RS15670 or HMPREF1207_RS20100 or HMPREF1207_RS21410 or HMPREF1207_RS15675 or HMPREF1207_RS01840)
   MetaNetX MNXR79918

110. methanesulfonate transport via ABC system (periplasm)
   ATP [cytoplasm] + H2O [cytoplasm] + methanesulfonate [extracellular] -> ADP [cytoplasm] + H+ [cytoplasm] + methanesulfonate [cytoplasm] + phosphate [cytoplasm]
   Genes: (HMPREF1207_RS21410 or HMPREF1207_RS15675 or HMPREF1207_RS01840 or HMPREF1207_RS15670 or HMPREF1207_RS01835 or HMPREF1207_RS20100) and (HMPREF1207_RS15665 or HMPREF1207_RS21415) and (HMPREF1207_RS20095 or HMPREF1207_RS01845 or HMPREF1207_RS05225 or HMPREF1207_RS21405)
   MetaNetX MNXR3635

111. Sodium Proton Antiporter (H:Na Is 1:1)
   H+ [extracellular] + Sodium [cytoplasm] <-> H+ [cytoplasm] + Sodium [extracellular]
   Genes: HMPREF1207_RS15030 or HMPREF1207_RS03880 or HMPREF1207_RS07400 or HMPREF1207_RS06025 or ((HMPREF1207_RS06025 or HMPREF1207_RS07400 or HMPREF1207_RS03880) and unknown gene)
   MetaNetX MNXR101803

112. Transport of Ammonium ion, EC 3.2.1.18
   Ammonium [extracellular] <-> Ammonium [cytoplasm]
   MetaNetX MNXR82602

113. nitrite transport in via proton symport, reversible
   H+ [extracellular] + Nitrite [extracellular] <-> H+ [cytoplasm] + Nitrite [cytoplasm]
   Genes: HMPREF1207_RS15315
   MetaNetX MNXR101984

114. O2 transport in via diffusion
   O2 [extracellular] -> O2 [cytoplasm]

115. Octadecanoate transport via proton symport
   H+ [extracellular] + octadecanoate (n-C18:0) [extracellular] -> H+ [cytoplasm] + octadecanoate (n-C18:0) [cytoplasm]
   MetaNetX MNXR3943

116. Oxalate secretion by diffusion
   oxalate(2-) [cytoplasm] -> oxalate(2-) [extracellular]

117. Lead (Pb+2) ABC transporter
   ATP [cytoplasm] + H2O [cytoplasm] + Lead [cytoplasm] -> ADP [cytoplasm] + H+ [cytoplasm] + Lead [extracellular] + phosphate [cytoplasm]
   Genes: HMPREF1207_RS02475 or HMPREF1207_RS26665
   MetaNetX MNXR94339

118. phosphate transport via ABC system, EC 3.6.3.27
   ATP [cytoplasm] + H2O [cytoplasm] + phosphate [extracellular] -> ADP [cytoplasm] + H+ [cytoplasm] + 2 phosphate [cytoplasm]
   Genes: HMPREF1207_RS20325 and HMPREF1207_RS20315 and HMPREF1207_RS20320 and HMPREF1207_RS20310
   MetaNetX MNXR4293

119. PIt6b irreversible
   H+ [extracellular] + phosphate [extracellular] -> H+ [cytoplasm] + phosphate [cytoplasm]
   Genes: HMPREF1207_RS22630

120. PIt7ir
   3 Sodium [extracellular] + phosphate [extracellular] -> 3 Sodium [cytoplasm] + phosphate [cytoplasm]
   Genes: HMPREF1207_RS28440

121. Diphosphate export via proton symport
   H+ [cytoplasm] + Diphosphate [cytoplasm] -> H+ [extracellular] + Diphosphate [extracellular]
   Genes: HMPREF1207_RS22630
   MetaNetX MNXR29077

122. Transport of Proline via Pat4
   L-proline [extracellular] <-> L-proline [cytoplasm]
   Genes: HMPREF1207_RS02820 or HMPREF1207_RS08415 or HMPREF1207_RS10510
   MetaNetX MNXR4457

123. L-proline transport via ABC system
   ATP [cytoplasm] + H2O [cytoplasm] + L-proline [extracellular] -> ADP [cytoplasm] + H+ [cytoplasm] + phosphate [cytoplasm] + L-proline [cytoplasm]
   Genes: HMPREF1207_RS16170 or HMPREF1207_RS08710
   MetaNetX MNXR4453

124. L proline transport in via proton symport
   H+ [extracellular] + L-proline [extracellular] -> H+ [cytoplasm] + L-proline [cytoplasm]
   Genes: HMPREF1207_RS10510 or HMPREF1207_RS02820 or HMPREF1207_RS08415

125. Putrescine-ABC transport, EC 3.6.3.31
   ATP [cytoplasm] + H2O [cytoplasm] + Putrescine [extracellular] -> ADP [cytoplasm] + H+ [cytoplasm] + phosphate [cytoplasm] + Putrescine [cytoplasm]
   Genes: unknown gene and HMPREF1207_RS18520 and unknown gene and (HMPREF1207_RS18515 or HMPREF1207_RS12765 or HMPREF1207_RS06650) and unknown gene and HMPREF1207_RS18525 and unknown gene
   MetaNetX MNXR29076

126. beta-glucuronidase reaction product export R406
   R406 [cytoplasm] -> R406 [extracellular]

127. R788 (Fostamatinib) transport in via proton symport
   H+ [extracellular] + R788 (Fostamatinib) [extracellular] -> H+ [cytoplasm] + R788 (Fostamatinib) [cytoplasm]

128. salicin transport via PEP:Pyr PTS
   Phosphoenolpyruvate [cytoplasm] + Salicin [extracellular] -> Pyruvate [cytoplasm] + Salicin 6-phosphate [cytoplasm]
   Genes: (HMPREF1207_RS21465 or HMPREF1207_RS19260) and HMPREF1207_RS19170 and HMPREF1207_RS19170 and (HMPREF1207_RS04230 or HMPREF1207_RS19265 or HMPREF1207_RS21470 or HMPREF1207_RS15705) and HMPREF1207_RS19170
   MetaNetX MNXR55898

129. D sorbitol transport via PEPPyr PTS
   Phosphoenolpyruvate [cytoplasm] + D-glucitol [extracellular] -> Pyruvate [cytoplasm] + D-Sorbitol 6-phosphate [cytoplasm]
   Genes: (HMPREF1207_RS21470 or HMPREF1207_RS19265 or HMPREF1207_RS04230 or HMPREF1207_RS15705) and unknown genes and (HMPREF1207_RS19260 or HMPREF1207_RS21465) and unknown gene
   MetaNetX MNXR4785

130. L-serine reversible transport via proton symport
   H+ [extracellular] + L-serine [extracellular] <-> H+ [cytoplasm] + L-serine [cytoplasm]
   MetaNetX MNXR104352

131. sulfate transport in via proton symport
   H+ [extracellular] + sulfate [extracellular] <-> H+ [cytoplasm] + sulfate [cytoplasm]
   Genes: HMPREF1207_RS02650
   MetaNetX MNXR4870

132. spermidine transport via ABC system, EC 3.6.3.31
   ATP [cytoplasm] + H2O [cytoplasm] + Spermidine [extracellular] -> ADP [cytoplasm] + H+ [cytoplasm] + phosphate [cytoplasm] + Spermidine [cytoplasm]
   Genes: HMPREF1207_RS18525 and unknown gene and HMPREF1207_RS18520 and unknown genes and (HMPREF1207_RS12765 or HMPREF1207_RS06650 or HMPREF1207_RS18515) and unknown gene
   MetaNetX MNXR29075

133. stachyose transport via ABC system (import)
   ATP [cytoplasm] + H2O [cytoplasm] + Stachyose [extracellular] -> ADP [cytoplasm] + H+ [cytoplasm] + phosphate [cytoplasm] + Stachyose [cytoplasm]

134. succinate transport via proton symport
   H+ [extracellular] + Succinate [extracellular] <-> H+ [cytoplasm] + Succinate [cytoplasm]
   MetaNetX MNXR4949

135. sucrose transport via PEP:Pyr PTS, EC 2.7.1.69
   Phosphoenolpyruvate [cytoplasm] + Sucrose [extracellular] -> Pyruvate [cytoplasm] + Sucrose 6-phosphate [cytoplasm]
   Genes: (HMPREF1207_RS19260 or HMPREF1207_RS21465) and unknown genes and (HMPREF1207_RS15705 or HMPREF1207_RS21470 or HMPREF1207_RS19265 or HMPREF1207_RS04230)
   MetaNetX MNXR4963

136. sulfoacetate transport via ABC system
   ATP [cytoplasm] + H2O [cytoplasm] + sulfoacetate [extracellular] -> ADP [cytoplasm] + H+ [cytoplasm] + phosphate [cytoplasm] + sulfoacetate [cytoplasm]
   Genes: (HMPREF1207_RS15670 or HMPREF1207_RS01835 or HMPREF1207_RS20100 or HMPREF1207_RS15675 or HMPREF1207_RS21410 or HMPREF1207_RS01840) and (HMPREF1207_RS15665 or HMPREF1207_RS21415) and (HMPREF1207_RS21405 or HMPREF1207_RS05225 or HMPREF1207_RS01845 or HMPREF1207_RS20095)
   MetaNetX MNXR4964

137. sulfate transport via ABC system, EC 3.6.3.25
   ATP [cytoplasm] + H2O [cytoplasm] + sulfate [extracellular] -> ADP [cytoplasm] + H+ [cytoplasm] + phosphate [cytoplasm] + sulfate [cytoplasm]
   Genes: HMPREF1207_RS23950 and HMPREF1207_RS23940 and HMPREF1207_RS23945 and HMPREF1207_RS23955
   MetaNetX MNXR4968

138. taurine transport via ABC system, EC 3.6.3.36
   ATP [cytoplasm] + H2O [cytoplasm] + Taurine [extracellular] -> ADP [cytoplasm] + H+ [cytoplasm] + phosphate [cytoplasm] + Taurine [cytoplasm]
   Genes: (HMPREF1207_RS05225 or HMPREF1207_RS01845 or HMPREF1207_RS21405 or HMPREF1207_RS20095) and (HMPREF1207_RS15665 or HMPREF1207_RS21415) and (HMPREF1207_RS15675 or HMPREF1207_RS21410 or HMPREF1207_RS01840 or HMPREF1207_RS01835 or HMPREF1207_RS15670 or HMPREF1207_RS20100)
   MetaNetX MNXR4988

139. Thymidine Transport in via Proton Symport Reversible
   H+ [extracellular] + Thymidine [extracellular] <-> H+ [cytoplasm] + Thymidine [cytoplasm]
   Genes: HMPREF1207_RS01335 or HMPREF1207_RS24385
   MetaNetX MNXR5042

140. thiamine transport via ABC system
   ATP [cytoplasm] + H2O [cytoplasm] + Thiamin [extracellular] -> ADP [cytoplasm] + H+ [cytoplasm] + phosphate [cytoplasm] + Thiamin [cytoplasm]
   Genes: unknown gene and HMPREF1207_RS12770 and unknown gene
   MetaNetX MNXR5051

141. trehalose transport via PEP:Pyr PTS, EC 2.7.1.69
   Phosphoenolpyruvate [cytoplasm] + Trehalose [extracellular] -> Pyruvate [cytoplasm] + alpha,alpha-Trehalose 6-phosphate [cytoplasm]
   Genes: unknown gene and (HMPREF1207_RS19260 or HMPREF1207_RS21465) and unknown gene and (HMPREF1207_RS15705 or HMPREF1207_RS04230 or HMPREF1207_RS21470 or HMPREF1207_RS19265)
   MetaNetX MNXR5126

142. thiosulfate transport via ABC system, EC 3.6.3.25
   ATP [cytoplasm] + H2O [cytoplasm] + thiosulfate(2-) [extracellular] -> ADP [cytoplasm] + H+ [cytoplasm] + phosphate [cytoplasm] + thiosulfate(2-) [cytoplasm]
   Genes: HMPREF1207_RS23940 or HMPREF1207_RS23955
   MetaNetX MNXR5156

143. uracil transport in via proton symport
   H+ [extracellular] + uracil [extracellular] -> H+ [cytoplasm] + uracil [cytoplasm]
   Genes: HMPREF1207_RS06095

144. Uridine Transport in via Proton Symport Reversible
   H+ [extracellular] + Uridine [extracellular] <-> H+ [cytoplasm] + Uridine [cytoplasm]
   Genes: HMPREF1207_RS01335 or HMPREF1207_RS24385
   MetaNetX MNXR5310

145. xanthine transport in via proton symport
   H+ [extracellular] + Xanthine [extracellular] -> H+ [cytoplasm] + Xanthine [cytoplasm]
   Genes: HMPREF1207_RS15595 or HMPREF1207_RS06910

146. Major Facilitator(MFS) TCDB:2.A.1.14.6
   Chloride [extracellular] <-> Chloride [cytoplasm]
   MetaNetX MNXR1218

147. 7-Aminoclonazepam transport, reversible, hypothetical reaction
   7-Aminoclonazepam [extracellular] <-> 7-Aminoclonazepam [cytoplasm]

148. 7-Amino Nitrozepam transport, reversible, hypothetical reaction
   7-Amino Nitrozepam [extracellular] <-> 7-Amino Nitrozepam [cytoplasm]

149. Chloramphenicol transport, reversible, hypothetical reaction
   Chloramphenicol [extracellular] <-> Chloramphenicol [cytoplasm]

150. Clonazepam transport, reversible, hypothetical reaction
   Clonazepam [extracellular] <-> Clonazepam [cytoplasm]

151. Nitrosochloramphenicol transport, reversible, hypothetical reaction
   Nitrosochloramphenicol [extracellular] <-> Nitrosochloramphenicol [cytoplasm]

152. Nitrazepam transport, reversible, hypothetical reaction
   Nitrazepam, Benzalin, Neozepam [extracellular] <-> Nitrazepam, Benzalin, Neozepam [cytoplasm]

153. Copper transport via ABC system, EC 3.6.3.4
   ATP [cytoplasm] + Cu2+ [extracellular] + H2O [cytoplasm] -> ADP [cytoplasm] + Cu2+ [cytoplasm] + H+ [cytoplasm] + phosphate [cytoplasm]
   Genes: HMPREF1207_RS02475 or HMPREF1207_RS26665
   MetaNetX MNXR19990

154. Copper export via ATPase, EC 3.6.3, 3.6.3.4
   ATP [cytoplasm] + Cu2+ [cytoplasm] + H2O [cytoplasm] -> ADP [cytoplasm] + Cu2+ [extracellular] + H+ [cytoplasm] + phosphate [cytoplasm]
   Genes: HMPREF1207_RS26665 or HMPREF1207_RS02475
   MetaNetX MNXR19990

155. glucose/mannose:H+ permease
   D-Glutamate [extracellular] + H+ [cytoplasm] + D-Mannose [cytoplasm] <-> D-Glutamate [cytoplasm] + H+ [extracellular] + D-Mannose [extracellular]
   Genes: HMPREF1207_RS25690

156. D-mannose transport via PEP:Pyr PTS
   D-Mannose [extracellular] + Phosphoenolpyruvate [cytoplasm] -> D-Mannose 6-phosphate [cytoplasm] + Pyruvate [cytoplasm]
   Genes: unknown genes and (HMPREF1207_RS21465 or HMPREF1207_RS19260) and unknown gene and (HMPREF1207_RS15705 or HMPREF1207_RS04230 or HMPREF1207_RS19265 or HMPREF1207_RS21470)
   MetaNetX MNXR3429

157. D-mannose transport in via proton symport reversible
   H+ [extracellular] + D-Mannose [extracellular] <-> H+ [cytoplasm] + D-Mannose [cytoplasm]
   Genes: HMPREF1207_RS25690
   MetaNetX MNXR3431

158. L-lysine transport via ABC system, EC 3.6.3.21
   ATP [cytoplasm] + H2O [cytoplasm] + L-lysine [extracellular] -> ADP [cytoplasm] + H+ [cytoplasm] + L-lysine [cytoplasm] + phosphate [cytoplasm]
   Genes: HMPREF1207_RS01855
   MetaNetX MNXR3354

159. L-lysine reversible transport via proton symport
   H+ [extracellular] + L-lysine [extracellular] <-> H+ [cytoplasm] + L-lysine [cytoplasm]
   Genes: HMPREF1207_RS07135
   MetaNetX MNXR3355

160. L-lysine transport out via proton antiport (cytoplasm to extracellular)
   H+ [extracellular] + L-lysine [cytoplasm] -> H+ [cytoplasm] + L-lysine [extracellular]
   Genes: HMPREF1207_RS11875

161. magnesium transport via ABC system, EC 3.6.3.2
   ATP [cytoplasm] + H2O [cytoplasm] + magnesium [extracellular] -> ADP [cytoplasm] + H+ [cytoplasm] + magnesium [cytoplasm] + phosphate [cytoplasm]
   MetaNetX MNXR3513

162. magnesium transport in/out via permease (no H+)
   magnesium [cytoplasm] <-> magnesium [extracellular]
   Genes: HMPREF1207_RS18130 or HMPREF1207_RS06740 or HMPREF1207_RS22795
   MetaNetX MNXR3516

163. ornithine transport via ABC system, EC 3.6.3.21
   ATP [cytoplasm] + H2O [cytoplasm] + Ornithine [extracellular] -> ADP [cytoplasm] + H+ [cytoplasm] + Ornithine [cytoplasm] + phosphate [cytoplasm]
   Genes: HMPREF1207_RS01855
   MetaNetX MNXR51005

164. Y+Lat2 Utilized Transport
   L-arginine [extracellular] + Ornithine [cytoplasm] <-> L-arginine [cytoplasm] + Ornithine [extracellular]
   Genes: HMPREF1207_RS15530
   MetaNetX MNXR30738

165. D-ribose transport out via ABC system
   ATP [cytoplasm] + H2O [cytoplasm] + D-ribose [cytoplasm] -> ADP [cytoplasm] + H+ [cytoplasm] + phosphate [cytoplasm] + D-ribose [extracellular]
   Genes: unknown gene and (HMPREF1207_RS16335 or HMPREF1207_RS07775) and unknown gene and (HMPREF1207_RS16325 or HMPREF1207_RS07780)
   MetaNetX MNXR69860

166. D-ribose transport via ABC system, EC 3.6.3.17
   ATP [cytoplasm] + H2O [cytoplasm] + D-ribose [extracellular] -> ADP [cytoplasm] + H+ [cytoplasm] + phosphate [cytoplasm] + D-ribose [cytoplasm]
   Genes: unknown gene and (HMPREF1207_RS16325 or HMPREF1207_RS07780) and unknown gene and (HMPREF1207_RS16335 or HMPREF1207_RS07775)
   MetaNetX MNXR69860

Subsystem: Transport, extracellular